A KEGG organism pathway
Organism: Mycoplasma capricolum subsp. capricolum ATCC 27343 (Prokaryotes > Bacteria > Mycoplasmatota > Mycoplasma) (part 2 of 2)
Genes are placed on KEGG's reference pathway by orthology. The organism may not use every step.

## Further reactions
- GTP <=> Guanosine 3'-diphosphate 5'-triphosphate. ATP + GTP <=> AMP + Guanosine 3'-diphosphate 5'-triphosphate (R00429, EC 2.7.6.5). Catalysed by GTP diphosphokinase / guanosine-3',5'-bis(diphosphate) 3'-diphosphatase: MCAP_0496.
- Guanosine 3',5'-bis(diphosphate) <=> GDP. Guanosine 3',5'-bis(diphosphate) + H2O <=> GDP + Diphosphate (R00336, EC 3.1.7.2). Catalysed by GTP diphosphokinase / guanosine-3',5'-bis(diphosphate) 3'-diphosphatase: MCAP_0496.
- GDP <=> GTP. GTP + Pyruvate <=> GDP + Phosphoenolpyruvate (R00430, EC 2.7.1.40). Catalysed by pyruvate kinase: pyk.
- Guanine <=> GMP. GMP + Diphosphate <=> Guanine + 5-Phospho-alpha-D-ribose 1-diphosphate (R01229, EC 2.4.2.8). Catalysed by hypoxanthine phosphoribosyltransferase: hpt1 (MCAP_0216), hpt2 (MCAP_0765).
- Xanthine <=> Xanthosine 5'-phosphate. Xanthosine 5'-phosphate + Diphosphate <=> Xanthine + 5-Phospho-alpha-D-ribose 1-diphosphate (R02142, EC 2.4.2.8). Catalysed by hypoxanthine phosphoribosyltransferase: hpt1, hpt2.
- Xanthosine <=> Xanthine. Xanthosine + Orthophosphate <=> Xanthine + alpha-D-Ribose 1-phosphate (R02297, EC 2.4.2.1). Catalysed by purine-nucleoside phosphorylase: deoD.
- dGTP <=> dGMP. dGTP + H2O <=> dGMP + Diphosphate (R01855, EC 3.6.1.-). Catalysed by XTP/dITP diphosphohydrolase: MCAP_0363.
- Deoxyguanosine <=> Guanine. Deoxyguanosine + Orthophosphate <=> Guanine + 2-Deoxy-D-ribose 1-phosphate (R01969, EC 2.4.2.1). Catalysed by purine-nucleoside phosphorylase: deoD.
- Folinic acid <=> 5,10-Methenyltetrahydrofolate. ATP + Folinic acid + H+ <=> ADP + Orthophosphate + 5,10-Methenyltetrahydrofolate (R02301, EC 6.3.3.2). Catalysed by 5-formyltetrahydrofolate cyclo-ligase: MCAP_0467.
- Tetrahydrofolate <=> 10-Formyltetrahydrofolate. L-Methionyl-tRNA + 10-Formyltetrahydrofolate <=> Tetrahydrofolate + N-Formylmethionyl-tRNA (R03940, EC 2.1.2.9). Catalysed by methionyl-tRNA formyltransferase: fmt (MCAP_0520).
- Adenosine <=> Adenine. Adenosine + Orthophosphate <=> Adenine + alpha-D-Ribose 1-phosphate (R01561, EC 2.4.2.1). Catalysed by purine-nucleoside phosphorylase: deoD.
- AMP <=> Adenine. AMP + Diphosphate <=> Adenine + 5-Phospho-alpha-D-ribose 1-diphosphate (R00190, EC 2.4.2.7). Catalysed by adenine phosphoribosyltransferase: apt (MCAP_0497).
- dATP <=> dADP. dATP + Pyruvate <=> dADP + Phosphoenolpyruvate (R01138, EC 2.7.1.40). Catalysed by pyruvate kinase: pyk.
- dADP <=> dAMP. ATP + dAMP <=> ADP + dADP (R01547, EC 2.7.4.3). Catalysed by adenylate kinase: adk.
- Deoxyadenosine <=> Adenine. Deoxyadenosine + Orthophosphate <=> Adenine + 2-Deoxy-D-ribose 1-phosphate (R02557, EC 2.4.2.1). Catalysed by purine-nucleoside phosphorylase: deoD.
- dAMP <=> Deoxyadenosine. ATP + Deoxyadenosine <=> ADP + dAMP (R02089, EC 2.7.1.76). Catalysed by deoxyadenosine/deoxycytidine kinase: MCAP_0527.
- 1-(5'-Phosphoribosyl)-5-amino-4-imidazolecarboxamide <=> 5-Amino-4-imidazolecarboxyamide. 1-(5'-Phosphoribosyl)-5-amino-4-imidazolecarboxamide + Diphosphate <=> 5-Amino-4-imidazolecarboxyamide + 5-Phospho-alpha-D-ribose 1-diphosphate (R04378, EC 2.4.2.7). Catalysed by adenine phosphoribosyltransferase: apt.
- Hypoxanthine <=> Deoxyinosine. Deoxyinosine + Orthophosphate <=> Hypoxanthine + 2-Deoxy-D-ribose 1-phosphate (R02748, EC 2.4.2.1). Catalysed by purine-nucleoside phosphorylase: deoD.
- IMP <=> Hypoxanthine. IMP + Diphosphate <=> Hypoxanthine + 5-Phospho-alpha-D-ribose 1-diphosphate (R01132, EC 2.4.2.8). Catalysed by hypoxanthine phosphoribosyltransferase: hpt1, hpt2.
- D-Fructose 1-phosphate <=> Glycerone phosphate. D-Fructose 1-phosphate <=> Glycerone phosphate + D-Glyceraldehyde (R02568, EC 4.1.2.13). Catalysed by fructose-bisphosphate aldolase, class II: fba.
- D-Fructose 1-phosphate <=> D-Fructose 1,6-bisphosphate. ATP + D-Fructose 1-phosphate <=> ADP + D-Fructose 1,6-bisphosphate (R13203, EC 2.7.1.56). Catalysed by 1-phosphofructokinase: MCAP_0619, MCAP_0852.
- D-Fructose <=> D-Fructose 1-phosphate. Protein N(pi)-phospho-L-histidine + D-Fructose <=> Protein histidine + D-Fructose 1-phosphate (R03232, EC 2.7.1.202). Catalysed by fructose PTS system EIIBC or EIIC component: fruA (MCAP_0853).
- alpha-D-Glucose <=> Dextrin. Dextrin + H2O <=> D-Glucose + Dextrin (R01791, EC 3.2.1.10). Catalysed by oligo-1,6-glucosidase: MCAP_0191.
- alpha-D-Glucose 6-phosphate <=> alpha-D-Glucose. Protein N(pi)-phospho-L-histidine + D-Glucose <=> Protein histidine + alpha-D-Glucose 6-phosphate (R02738, EC 2.7.1.199). Catalysed by sugar PTS system EIIA component: crr (MCAP_0234); glucose PTS system EIICB or EIICBA component: ptsG (MCAP_0094), MCAP_0844; maltose/glucose PTS system EIICB component: MCAP_0783, MCAP_0787.
- Cytidine <=> Cytosine. Cytidine + Orthophosphate <=> Cytosine + alpha-D-Ribose 1-phosphate (R02296, EC 2.4.2.2). Catalysed by pyrimidine-nucleoside phosphorylase: deoA.
- CMP <=> Cytidine. ATP + Cytidine <=> ADP + CMP (R00513, EC 2.7.1.48). Catalysed by uridine kinase: udk (MCAP_0422).
- CMP <=> Cytidine. UTP + Cytidine <=> UDP + CMP (R00516). Catalysed by uridine kinase: udk.
- CMP <=> Cytidine. GTP + Cytidine <=> GDP + CMP (R00517, EC 2.7.1.48). Catalysed by uridine kinase: udk.
- CMP <=> Cytidine. dATP + Cytidine <=> dADP + CMP (R01548). Catalysed by uridine kinase: udk.
- CMP <=> Cytidine. dGTP + Cytidine <=> dGDP + CMP (R02091). Catalysed by uridine kinase: udk.
- CMP <=> Cytidine. dCTP + Cytidine <=> dCDP + CMP (R02371). Catalysed by uridine kinase: udk.
- CMP <=> Cytidine. dUTP + Cytidine <=> dUDP + CMP (R02372). Catalysed by uridine kinase: udk.
- CDP <=> CMP. ATP + CMP <=> ADP + CDP (R00512, EC 2.7.4.25). Catalysed by CMP/dCMP kinase: cmk (MCAP_0578).
- dUDP <=> dUMP. ATP + dUMP <=> ADP + dUDP (R02098, EC 2.7.4.9). Catalysed by dTMP kinase: tmk.
- dUMP <=> dCMP. dCMP + H2O <=> dUMP + Ammonia (R01663, EC 3.5.4.12). Catalysed by dCMP deaminase: MCAP_0397.
- L-Serine <=> 5,10-Methylenetetrahydromethanopterin. L-Serine + 5,6,7,8-Tetrahydromethanopterin <=> 5,10-Methylenetetrahydromethanopterin + Glycine + H2O (R09099, EC 2.1.2.1). Catalysed by glycine hydroxymethyltransferase: glyA.
- alpha-D-Ribose 1-phosphate <=> D-Ribose 5-phosphate (R01057, EC 5.4.2.2). Catalysed by phosphoglucomutase: MCAP_0756.
- UMP <=> Uracil. UMP + Diphosphate <=> Uracil + 5-Phospho-alpha-D-ribose 1-diphosphate (R00966, EC 2.4.2.9). Catalysed by uracil phosphoribosyltransferase: upp (MCAP_0076).
- UMP <=> Uridine. UTP + Uridine <=> UDP + UMP (R00967). Catalysed by uridine kinase: udk.
- UMP <=> Uridine. GTP + Uridine <=> GDP + UMP (R00968, EC 2.7.1.48). Catalysed by uridine kinase: udk.
- UMP <=> Uridine. ITP + Uridine <=> IDP + UMP (R00970). Catalysed by uridine kinase: udk.
- UMP <=> Uridine. dGTP + Uridine <=> dGDP + UMP (R01880). Catalysed by uridine kinase: udk.
- UMP <=> Uridine. dTTP + Uridine <=> dTDP + UMP (R02097). Catalysed by uridine kinase: udk.
- UMP <=> Uridine. dCTP + Uridine <=> dCDP + UMP (R02327). Catalysed by uridine kinase: udk.
- UMP <=> Uridine. dUTP + Uridine <=> dUDP + UMP (R02332). Catalysed by uridine kinase: udk.
- Thiamin diphosphate <=> Thiamin monophosphate. Thiamin diphosphate + H2O <=> Thiamin monophosphate + Orthophosphate (R00615, EC 3.6.1.-). Catalysed by ribosome biogenesis GTPase / thiamine phosphate phosphatase: rsgA.
- Thiamin diphosphate <=> Thiamin triphosphate. Thiamin diphosphate + ADP <=> Thiamin triphosphate + AMP (R11319, EC 2.7.4.3). Catalysed by adenylate kinase: adk.
- Sucrose <=> D-Glucose + D-Fructose. Sucrose + H2O <=> D-Fructose + D-Glucose (R00801, EC 3.2.1.10). Catalysed by oligo-1,6-glucosidase: MCAP_0191.
- Nicotinate D-ribonucleotide <=> Nicotinate. Nicotinate D-ribonucleotide + Diphosphate + ADP + Orthophosphate <=> Nicotinate + 5-Phospho-alpha-D-ribose 1-diphosphate + ATP + H2O + H+ (R01724, EC 6.3.4.21). Catalysed by nicotinate phosphoribosyltransferase: MCAP_0640.
- Nicotinate <=> Nicotinamide. Nicotinamide + H2O <=> Nicotinate + Ammonia (R01268, EC 3.5.1.19). Catalysed by nicotinamidase/pyrazinamidase: pncA (MCAP_0859).
- Nicotinate D-ribonucleoside <=> Nicotinate. Nicotinate D-ribonucleoside + Orthophosphate <=> Nicotinate + alpha-D-Ribose 1-phosphate + H+ (R02295, EC 2.4.2.1). Catalysed by purine-nucleoside phosphorylase: deoD.
- NAD+ <=> NADP+. ATP + NAD+ <=> ADP + NADP+ (R00104, EC 2.7.1.23). Catalysed by NAD+ kinase: MCAP_0257.
- dGDP <=> dGTP. dGTP + Pyruvate <=> dGDP + Phosphoenolpyruvate (R01858, EC 2.7.1.40). Catalysed by pyruvate kinase: pyk.
- dGDP <=> dGMP. ATP + dGMP <=> ADP + dGDP (R02090, EC 2.7.4.8). Catalysed by guanylate kinase: gmk.
- dCDP <=> dCMP. ATP + dCMP <=> ADP + dCDP (R01665, EC 2.7.4.25). Catalysed by CMP/dCMP kinase: cmk.
- L-Citrulline <=> L-Arginine. L-Arginine + H2O <=> L-Citrulline + Ammonia (R00552, EC 3.5.3.6). Catalysed by arginine deiminase: arcA (MCAP_0089).
- Thymine <=> Thymidine. Thymidine + Orthophosphate <=> Thymine + 2-Deoxy-D-ribose 1-phosphate (R01570, EC 2.4.2.2). Catalysed by pyrimidine-nucleoside phosphorylase: deoA.
- Thymidine <=> dTMP. ATP + Thymidine <=> ADP + dTMP (R01567, EC 2.7.1.21). Catalysed by thymidine kinase: tdk (MCAP_0143).
- Maltose <=> D-Glucose. Maltose + Orthophosphate <=> D-Glucose + beta-D-Glucose 1-phosphate (R01555, EC 2.4.1.8). Catalysed by maltose phosphorylase: MCAP_0190.
- N-Acetylneuraminate <=> N-Acetyl-D-mannosamine. N-Acetylneuraminate <=> N-Acetyl-D-mannosamine + Pyruvate (R01811, EC 4.1.3.3). Catalysed by N-acetylneuraminate lyase: nanA (MCAP_0415).
- Propanoate <=> Propanoyl phosphate. ATP + Propanoate <=> ADP + Propanoyl phosphate (R01353, EC 2.7.2.1). Catalysed by acetate kinase: ackA.
- D-Tagatose 6-phosphate <=> D-Tagatose 1,6-bisphosphate. D-Tagatose 6-phosphate + ATP <=> D-Tagatose 1,6-bisphosphate + ADP (R03236, EC 2.7.1.11). Catalysed by 6-phosphofructokinase 1: pfkA.
- D-Tagatose 1,6-bisphosphate <=> D-Glyceraldehyde 3-phosphate. D-Tagatose 1,6-bisphosphate <=> Glycerone phosphate + D-Glyceraldehyde 3-phosphate (R01069, EC 4.1.2.40). Catalysed by tagatose 1,6-diphosphate aldolase GatY/KbaY: MCAP_0616.
- D-Tagatose 6-phosphate <=> D-Tagatose 1,6-bisphosphate. CTP + D-Tagatose 6-phosphate <=> CDP + D-Tagatose 1,6-bisphosphate (R03237, EC 2.7.1.11). Catalysed by 6-phosphofructokinase 1: pfkA.
- D-Tagatose 6-phosphate <=> D-Tagatose 1,6-bisphosphate. UTP + D-Tagatose 6-phosphate <=> UDP + D-Tagatose 1,6-bisphosphate (R03238, EC 2.7.1.11). Catalysed by 6-phosphofructokinase 1: pfkA.
- D-Tagatose 6-phosphate <=> D-Tagatose 1,6-bisphosphate. ITP + D-Tagatose 6-phosphate <=> IDP + D-Tagatose 1,6-bisphosphate (R03239, EC 2.7.1.11). Catalysed by 6-phosphofructokinase 1: pfkA.
- Glycerone <=> Glycerone phosphate. Phosphoenolpyruvate + Glycerone <=> Pyruvate + Glycerone phosphate (R01012, EC 2.7.1.121). Catalysed by phosphoenolpyruvate---glycerone phosphotransferase subunit DhaK: MCAP_0698; phosphoenolpyruvate---glycerone phosphotransferase subunit DhaL: MCAP_0235; phosphoenolpyruvate---glycerone phosphotransferase subunit DhaM: MCAP_0236.
- Agmatine <=> N-Carbamoylputrescine. Agmatine + H2O <=> N-Carbamoylputrescine + Ammonia (R01416, EC 3.5.3.12). Catalysed by agmatine deiminase: MCAP_0652.
- 3'-Phosphoadenylyl sulfate <=> Adenylyl sulfate. 3'-Phosphoadenylyl sulfate + H2O <=> Adenylyl sulfate + Orthophosphate (R00508, EC 3.1.3.7). Catalysed by bifunctional oligoribonuclease and PAP phosphatase NrnA: MCAP_0142.
- sn-Glycerol 3-phosphate <=> Glycerone phosphate. sn-Glycerol 3-phosphate + NAD+ <=> Glycerone phosphate + NADH + H+ (R00842, EC 1.1.1.94). Catalysed by glycerol-3-phosphate dehydrogenase (NAD(P)+): gpsA (MCAP_0576).
- sn-Glycerol 3-phosphate <=> Glycerone phosphate. sn-Glycerol 3-phosphate + NADP+ <=> Glycerone phosphate + NADPH + H+ (R00844, EC 1.1.1.94). Catalysed by glycerol-3-phosphate dehydrogenase (NAD(P)+): gpsA.
- sn-Glycerol 3-phosphate <=> Glycerol. ATP + Glycerol <=> ADP + sn-Glycerol 3-phosphate (R00847, EC 2.7.1.30). Catalysed by glycerol kinase: glpK (MCAP_0218).
- sn-Glycerol 3-phosphate <=> Glycerone phosphate. sn-Glycerol 3-phosphate + FAD <=> Glycerone phosphate + FADH2 (R00848, EC 1.1.5.3). Catalysed by glycerol-3-phosphate dehydrogenase: MCAP_0219.
- sn-Glycerol 3-phosphate <=> 1-Acyl-sn-glycerol 3-phosphate. Acyl phosphate + sn-Glycerol 3-phosphate <=> 1-Acyl-sn-glycerol 3-phosphate + Orthophosphate (R12241, EC 2.3.1.275). Catalysed by acyl phosphate:glycerol-3-phosphate acyltransferase: MCAP_0122.
- N-Acetyl-D-glucosamine 6-phosphate <=> D-Glucosamine 6-phosphate. N-Acetyl-D-glucosamine 6-phosphate + H2O <=> D-Glucosamine 6-phosphate + Acetate (R02059, EC 3.5.1.25). Catalysed by N-acetylglucosamine-6-phosphate deacetylase: nagA (MCAP_0438).
- N-Acetyl-D-glucosamine 6-phosphate <=> N-Acetyl-D-mannosamine 6-phosphate (R02087, EC 5.1.3.9). Catalysed by N-acylglucosamine-6-phosphate 2-epimerase: MCAP_0419.
- CDP-diacylglycerol <=> Phosphatidylglycerophosphate. CDP-diacylglycerol + sn-Glycerol 3-phosphate <=> CMP + Phosphatidylglycerophosphate (R01801, EC 2.7.8.5). Catalysed by CDP-diacylglycerol---glycerol-3-phosphate 3-phosphatidyltransferase: pgsA (MCAP_0808).
- Cardiolipin <=> Phosphatidylglycerol. 2 Phosphatidylglycerol <=> Cardiolipin + Glycerol (R07390, EC 2.7.8.-). Catalysed by cardiolipin synthase A/B: MCAP_0150.
- D-Glucose 6-phosphate <=> D-Fructose 6-phosphate (R00771, EC 5.3.1.9). Catalysed by glucose-6-phosphate isomerase: pgi.
- Cys-Gly <=> Glycine + L-Cysteine. Cys-Gly + H2O <=> L-Cysteine + Glycine (R00899, EC 3.4.11.1). Catalysed by leucyl aminopeptidase: pepA1 (MCAP_0157), pepA2 (MCAP_0195).
- R-S-Cysteinylglycine <=> S-Substituted L-cysteine. R-S-Cysteinylglycine + H2O <=> S-Substituted L-cysteine + Glycine (R04951, EC 3.4.11.1). Catalysed by leucyl aminopeptidase: pepA1, pepA2.
- L-Asparagine <=> L-Aspartate. ATP + L-Aspartate + Ammonia <=> AMP + Diphosphate + L-Asparagine (R00483, EC 6.3.1.1). Catalysed by aspartate--ammonia ligase: asnA (MCAP_0817).
- ITP <=> IMP. ITP + H2O <=> IMP + Diphosphate (R00720, EC 3.6.1.66). Catalysed by XTP/dITP diphosphohydrolase: MCAP_0363.
- Deoxycytidine <=> dCMP. ATP + Deoxycytidine <=> ADP + dCMP (R01666, EC 2.7.1.74). Catalysed by deoxyadenosine/deoxycytidine kinase: MCAP_0527.
- D-Mannitol 1-phosphate <=> D-Fructose 6-phosphate. D-Mannitol 1-phosphate + NAD+ <=> D-Fructose 6-phosphate + NADH + H+ (R00758, EC 1.1.1.17). Catalysed by mannitol-1-phosphate 5-dehydrogenase: MCAP_0032.
- Nicotinamide-beta-riboside <=> Nicotinamide. Nicotinamide-beta-riboside + Orthophosphate <=> Nicotinamide + alpha-D-Ribose 1-phosphate (R02294, EC 2.4.2.1). Catalysed by purine-nucleoside phosphorylase: deoD.
- Nicotinamide D-ribonucleotide <=> NAD+. ATP + Nicotinamide D-ribonucleotide <=> Diphosphate + NAD+ (R00137, EC 2.7.7.18). Catalysed by nicotinate-nucleotide adenylyltransferase: MCAP_0529.
- Nicotinamide D-ribonucleotide <=> Nicotinate D-ribonucleotide. Nicotinamide D-ribonucleotide + H2O <=> Nicotinate D-ribonucleotide + Ammonia (R02322, EC 3.5.1.42). Catalysed by nicotinamide-nucleotide amidase: MCAP_0552.
- Deoxyuridine <=> dUMP. ATP + Deoxyuridine <=> ADP + dUMP (R02099, EC 2.7.1.21). Catalysed by thymidine kinase: tdk.
- Deoxyuridine <=> Uracil. Deoxyuridine + Orthophosphate <=> Uracil + 2-Deoxy-D-ribose 1-phosphate (R02484, EC 2.4.2.2, 2.4.2.1). Catalysed by pyrimidine-nucleoside phosphorylase: deoA; purine-nucleoside phosphorylase: deoD.
- Mannitol <=> D-Mannitol 1-phosphate. Protein N(pi)-phospho-L-histidine + Mannitol <=> Protein histidine + D-Mannitol 1-phosphate (R02704, EC 2.7.1.197). Catalysed by mannitol PTS system EIIA component: MCAP_0030, MCAP_0459; mannitol PTS system EIICBA or EIICB component: MCAP_0028, MCAP_0458.
- beta-D-Fructose 6-phosphate <=> alpha-D-Glucose 6-phosphate. alpha-D-Glucose 6-phosphate <=> beta-D-Fructose 6-phosphate (R02740, EC 5.3.1.9). Catalysed by glucose-6-phosphate isomerase: pgi.
- 2-Deoxy-D-ribose 5-phosphate <=> D-Glyceraldehyde 3-phosphate. 2-Deoxy-D-ribose 5-phosphate <=> D-Glyceraldehyde 3-phosphate + Acetaldehyde (R01066, EC 4.1.2.4). Catalysed by deoxyribose-phosphate aldolase: deoC (MCAP_0755).
- XTP <=> Xanthosine 5'-phosphate. XTP + H2O <=> Xanthosine 5'-phosphate + Diphosphate (R02720, EC 3.6.1.66). Catalysed by XTP/dITP diphosphohydrolase: MCAP_0363.
- 3-Mercaptolactate <=> Mercaptopyruvate. 3-Mercaptolactate + NAD+ <=> Mercaptopyruvate + NADH + H+ (R03104, EC 1.1.1.27). Catalysed by L-lactate dehydrogenase: ldh.
- 2',3'-Cyclic AMP <=> 3'-AMP. 2',3'-Cyclic AMP + H2O <=> 3'-AMP (R03537, EC 3.1.4.16). Catalysed by 2',3'-cyclic-nucleotide 2'-phosphodiesterase: MCAP_0479.
- 2',3'-Cyclic UMP <=> 3'-UMP. 2',3'-Cyclic UMP + H2O <=> 3'-UMP (R03538, EC 3.1.4.16). Catalysed by 2',3'-cyclic-nucleotide 2'-phosphodiesterase: MCAP_0479.
- Carbamate <=> Carbamoyl phosphate. ATP + Carbamate <=> ADP + Carbamoyl phosphate (R01395, EC 2.7.2.2). Catalysed by carbamate kinase: arcC.
- D-Allose 6-phosphate <=> D-Allulose 6-phosphate (R09030, EC 5.3.1.6). Catalysed by ribose 5-phosphate isomerase B: MCAP_0074.
- L-Selenocysteine <=> L-Alanine + Hydrogen selenide. L-Selenocysteine + Reduced acceptor <=> Hydrogen selenide + L-Alanine + Acceptor (R03599, EC 4.4.1.16). Catalysed by cysteine desulfurase / selenocysteine lyase: MCAP_0469.
- Glutaminyl-tRNA <=> L-Glutamyl-tRNA(Gln). Glutaminyl-tRNA + L-Glutamate + Orthophosphate + ADP <=> L-Glutamyl-tRNA(Gln) + L-Glutamine + ATP + H2O (R03905, EC 6.3.5.7). Catalysed by aspartyl-tRNA(Asn)/glutamyl-tRNA(Gln) amidotransferase subunit A: gatA (MCAP_0710); aspartyl-tRNA(Asn)/glutamyl-tRNA(Gln) amidotransferase subunit B: gatB (MCAP_0709); aspartyl-tRNA(Asn)/glutamyl-tRNA(Gln) amidotransferase subunit C: gatC (MCAP_0711).
- L-Glutamyl-tRNA(Gln) <=> L-Glutamate. ATP + L-Glutamate + tRNA(Gln) <=> AMP + Diphosphate + L-Glutamyl-tRNA(Gln) (R03651, EC 6.1.1.24). Catalysed by nondiscriminating glutamyl-tRNA synthetase: gltX.
- 2',3'-Cyclic CMP <=> 3'-CMP. 2',3'-Cyclic CMP + H2O <=> 3'-CMP (R03929, EC 3.1.4.16). Catalysed by 2',3'-cyclic-nucleotide 2'-phosphodiesterase: MCAP_0479.
- L-Selenocystathionine <=> Selenohomocysteine. L-Selenocystathionine + H2O <=> Selenohomocysteine + Ammonia + Pyruvate (R04941, EC 4.4.1.13). Catalysed by cysteine-S-conjugate beta-lyase: MCAP_0733.
- L-Selenomethionine <=> Selenomethionyl-tRNA(Met). ATP + L-Selenomethionine + tRNA(Met) <=> AMP + Diphosphate + Selenomethionyl-tRNA(Met) (R04773, EC 6.1.1.10). Catalysed by methionyl-tRNA synthetase: metG (MCAP_0035).
- 2',3'-Cyclic GMP <=> Guanosine 3'-phosphate. 2',3'-Cyclic GMP + H2O <=> Guanosine 3'-phosphate (R05135, EC 3.1.4.16). Catalysed by 2',3'-cyclic-nucleotide 2'-phosphodiesterase: MCAP_0479.
- Sorbitol 6-phosphate <=> D-Fructose 6-phosphate. Sorbitol 6-phosphate + NAD+ <=> D-Fructose 6-phosphate + NADH + H+ (R07133, EC 1.1.1.140). Catalysed by sorbitol-6-phosphate 2-dehydrogenase: MCAP_0029.
- (R)-Lipoate <=> Lipoyl-AMP. ATP + (R)-Lipoate <=> Diphosphate + Lipoyl-AMP (R07770, EC 6.3.1.20). Catalysed by lipoate---protein ligase: MCAP_0224, MCAP_0449.
- (R)-Lipoate <=> Enzyme N6-(lipoyl)lysine. ATP + (R)-Lipoate + [Lipoyl-carrier protein]-L-lysine <=> Protein N6-(lipoyl)lysine + AMP + Diphosphate (R11143, EC 6.3.1.20). Catalysed by lipoate---protein ligase: MCAP_0224, MCAP_0449.
- Isomaltose <=> D-Glucose. Isomaltose + H2O <=> alpha-D-Glucose + D-Glucose (R01718, EC 3.2.1.10). Catalysed by oligo-1,6-glucosidase: MCAP_0191.
- Acyl-[acyl-carrier protein] <=> Acyl phosphate. Acyl-[acyl-carrier protein] + Orthophosphate <=> Acyl phosphate + Acyl-carrier protein (R12240, EC 2.3.1.274). Catalysed by phosphate acyltransferase: plsX (MCAP_0491).
- (R)-Lipoate <=> Lipoylprotein. ATP + (R)-Lipoate + Glycine cleavage system H <=> Lipoylprotein + AMP + Diphosphate (R12433, EC 6.3.1.20). Catalysed by lipoate---protein ligase: MCAP_0224, MCAP_0449.
- Dihydrolipoate <=> Dihydrolipoyl-AMP. ATP + Dihydrolipoate <=> Dihydrolipoyl-AMP + Diphosphate (R12434). Catalysed by lipoate---protein ligase: MCAP_0224, MCAP_0449.

## Other genes on the map
- atpB (MCAP_0078): ATP synthase F0, subunit A [K02108]
- atpF (MCAP_0080): ATP synthase F0, B subunit [K02109]
- atpE (MCAP_0079): ATP synthase F0, subunit c [K02110]
- atpA1 (MCAP_0082): ATP synthase F1, alpha subunit [K02111; EC 7.1.2.2, 7.2.2.1]
- atpA2 (MCAP_0358): ATP synthase F1, alpha subunit [K02111; EC 7.1.2.2, 7.2.2.1]
- atpD1 (MCAP_0084): ATP synthase F1, beta subunit [K02112; EC 7.1.2.2, 7.2.2.1]
- atpD2 (MCAP_0359): ATP synthase F1, beta subunit [K02112; EC 7.1.2.2, 7.2.2.1]
- atpH (MCAP_0081): ATP synthase F1, delta subunit [K02113]
- atpC (MCAP_0085): ATP synthase F1, epsilon subunit [K02114]
- atpG (MCAP_0083): ATP synthase F1, gamma subunit [K02115]
- nagB2 (MCAP_0128): glucosamine-6-phosphate isomerase [K02564; EC 3.5.99.6]
- nagB1 (MCAP_0749): glucosamine-6-phosphate isomerase [K02564; EC 3.5.99.6]

Name of this pathway: Metabolic pathways - Mycoplasma capricolum subsp. capricolum ATCC 27343
KEGG pathway mcp01100

## Modules complete in this genome
- Glycolysis, core module involving three-carbon compounds (M00002)
- PRPP biosynthesis, ribose-5P => PRPP (M00005)
- F-type ATPase, prokaryotes and chloroplasts (M00157)
- Phosphate acetyltransferase-acetate kinase pathway, acetyl-CoA => acetate (M00579)
- Pyruvate oxidation, pyruvate => acetyl-CoA (M00307)
